KBase model GCF_000026125.1: Propanoate metabolism
Organism: Herminiimonas arsenicoxydans
10 reactions and 8 genes.
The model file names no subsystems; reactions are grouped by the subsystem or pathway that their identifiers have in BiGG, VMH, KEGG or MetaCyc, so a group may be only a fragment of its pathway.

reaction | equation | compartment | EC | gene rule | PMID
rxn00671_c0: 2-Methyl-3-oxopropanoate:NAD+ oxidoreductase (CoA-propanoylating) | NAD + CoA + 3-Oxo-2-methylpropanoate ⇌ NADH + CO2 + Propionyl-CoA | cytosol | 1.2.1.27 | HEAR_RS16015 | -
rxn00679_c0: propanoyl-CoA:oxaloacetate C-propanoyltransferase (thioester-hydrolysing, 1-carboxyethyl-forming) | H2O + Oxaloacetate + Propionyl-CoA → CoA + H+ + 2-Methylcitrate | cytosol | 2.3.3.5, 4.1.3.31 | HEAR_RS15270 | -
rxn03060_c0: 2-Hydroxybutane-1,2,3-tricarboxylate hydro-lyase | 2-Methylcitrate ⇌ H2O + cis-2-Methylaconitate | cytosol | 4.2.1.79 | HEAR_RS15275 | -
rxn03061_c0: (2S,3R)-3-Hydroxybutane-1,2,3-tricarboxylate hydro-lyase | Methylisocitrate ⇌ H2O + cis-2-Methylaconitate | cytosol | 4.2.1.99 | HEAR_RS08260 | -
rxn00670_c0: propanoyl-CoA:phosphate propanoyltransferase | Phosphate + Propionyl-CoA ⇌ CoA + Propionyl phosphate | cytosol | 2.3.1.-, 2.3.1.222, 2.3.1.8 | HEAR_RS07040 | -
rxn00985_c0: ATP:propanoate phosphotransferase | ATP + Propionate ⇌ ADP + Propionyl phosphate | cytosol | 2.7.2.1, 2.7.2.15 | HEAR_RS07035 | -
rxn00669_c0: Propanoate:CoA ligase (ADP-forming) | ATP + CoA + Propionate ⇌ ADP + Phosphate + Propionyl-CoA | cytosol | 6.2.1.13 | HEAR_RS15280 and HEAR_RS04240 | -
rxn00986_c0: ATP:propanoate adenylyltransferase | PPi + Propionyladenylate → ATP + Propionate | cytosol | 6.2.1.1, 6.2.1.17 | HEAR_RS04240 | -
rxn00675_c0: Propionyladenylate:CoA propionyltransferase | CoA + Propionyladenylate → AMP + H+ + Propionyl-CoA | cytosol | 6.2.1.1, 6.2.1.17 | HEAR_RS04240 | -
rxn04794_c0: propanoyl-CoA:formate C-propanoyltransferase | CoA + 2-Oxobutyrate → Formate + Propionyl-CoA | cytosol | 2.3.1.-, 2.3.1.54 | - | -